# Nitrogen metabolism - Limosilactobacillus fermentum IFO 3956
KEGG pathway lfe00910
Organism: Limosilactobacillus fermentum IFO 3956 (Prokaryotes > Bacteria > Bacilli > Limosilactobacillus)
Derived from the reference map by orthology, which does not show that the pathway is active here.
Class: Metabolism > Energy metabolism

## Dissimilatory nitrate reduction, nitrate => ammonia (module M00530, partly present)
Step 1: Nitrate => Nitrite. Nitrite + Acceptor + H2O <=> Nitrate + Reduced acceptor (R00798, EC 1.7.99.-). Catalysed by nitrate reductase / nitrite oxidoreductase, alpha subunit: LAF_1062; nitrate reductase / nitrite oxidoreductase, beta subunit: LAF_1061; nitrate reductase gamma subunit: LAF_1059. Alternatively: Nitrate + Hydroquinone <=> Nitrite + Quinone + H2O (R09497, EC 1.7.5.1). Catalysed by nitrate reductase / nitrite oxidoreductase, alpha subunit: LAF_1062; nitrate reductase / nitrite oxidoreductase, beta subunit: LAF_1061; nitrate reductase gamma subunit: LAF_1059.
Step 2: Nitrite => Ammonia. Reaction R00787 or R05712. No gene is listed for this step.

## Further reactions
  Nitric oxide => Nitrous oxide. 2 Nitric oxide + 2 Ferrocytochrome c + 2 H+ <=> Nitrous oxide + 2 Ferricytochrome c + H2O (R00294, EC 1.7.2.5). Catalysed by nitric oxide reductase subunit B: LAF_1643.
  Carbamoyl phosphate => Carbamate. ATP + Carbamate <=> ADP + Carbamoyl phosphate (R01395, EC 2.7.2.2). Catalysed by carbamate kinase: LAF_0299.
  Ammonia => L-Glutamine. ATP + L-Glutamate + Ammonia <=> ADP + Orthophosphate + L-Glutamine (R00253, EC 6.3.1.2). Catalysed by glutamine synthetase: LAF_1275.
  CO2 => HCO3-. HCO3- + H+ <=> CO2 + H2O (R10092, EC 4.2.1.1). Catalysed by carbonic anhydrase: LAF_1160.

## Other genes on the map
  LAF_1079: nitrite extrusion protein [K02575]
